Vitamin B6 metabolism in an organism or community that the file does not name
Subsystem of Streptococcus_41 (cgj-tang/MAMBO_MCMC_run), a genome-scale metabolic model of an organism or community that the file does not name. It holds 8 reactions and 5 genes.
The model file names no subsystems; reactions are grouped by the subsystem or pathway that their identifiers have in BiGG, VMH, KEGG or MetaCyc, so a group may be only a fragment of its pathway.

1. ATP:pyridoxal 5'-phosphotransferase, EC 2.7.1.35
   ATP + Pyridoxal <=> ADP + Pyridoxal phosphate  (cytosol_0)
   Genes: (kb|g.882.peg.861) or (kb|g.882.peg.214)

2. ATP:pyridoxal 5'-phosphotransferase, EC 2.7.1.35
   ATP + PM <=> ADP + Pyridoxamine phosphate  (cytosol_0)
   Genes: (kb|g.882.peg.861) or (kb|g.882.peg.214)

3. ATP:pyridoxal 5'-phosphotransferase, EC 2.7.1.-, 2.7.1.35
   ATP + Pyridoxol <=> ADP + Pyridoxine phosphate  (cytosol_0)
   Genes: (kb|g.882.peg.861) or (kb|g.882.peg.214)

4. O-Phospho-4-hydroxy-L-threonine phospho-lyase (adding water), EC 4.2.3.1
   H2O + 4-(Phosphonooxy)-threonine => Phosphate + H+ + 4-Hydroxy-L-threonine  (cytosol_0)
   Genes: kb|g.882.peg.379

5. D-erythrose 4-phosphate:NAD+ oxidoreductase, EC 1.2.1.72
   H2O + NAD + D-Erythrose4-phosphate => NADH + 2 H+ + 4-Phosphoerythronate  (cytosol_0)
   Genes: kb|g.882.peg.687

6. O-Phospho-4-hydroxy-L-threonine:2-oxoglutarate aminotransferase, EC 2.6.1.52
   2-Oxoglutarate + 4-(Phosphonooxy)-threonine <=> L-Glutamate + 2-Oxo-3-hydroxy-4-phosphobutanoate  (cytosol_0)
   Genes: kb|g.882.peg.998

7. rxn05116
   H+ + 2-Amino-3-oxo-4-phosphonooxybutyrate => CO2 + 3-Amino-2-oxopropyl phosphate  (cytosol_0)
   Genes: unknown gene

8. rxn05144
   L-Glutamine + Glyceraldehyde3-phosphate + D-Ribulose5-phosphate => 3 H2O + Phosphate + Pyridoxal phosphate + L-Glutamate + 2 H+  (cytosol_0)
   Genes: unknown gene

Genes: kb|g.882.peg.861, kb|g.882.peg.214, kb|g.882.peg.379, kb|g.882.peg.687, kb|g.882.peg.998